One subsystem of 451.12 (emmamglass/PATHGENN), a genome-scale metabolic model of Legionella micdadei: 4 reactions and 3 genes.
The model file names no subsystems; reactions are grouped by the subsystem or pathway that their identifiers have in BiGG, VMH, KEGG or MetaCyc, so a group may be only a fragment of its pathway.
The model names genes by KEGG entries, such as hao:PCC7418_2684. These are probably homologs, not this organism's own genes.

1. Myo-Inositol-Hexaphosphate 3-Phosphohydrolase, EC 3.1.3.62, 3.1.3.8
   Phytate + H2O <-> Inositol 1,2,4,5,6-pentakisphosphate + Phosphate  (cytosol)
   Genes: hao:PCC7418_2684

2. 1D-myo-Inositol 1-phosphate phosphohydrolase, EC 3.1.3.25
   Inositol 1-phosphate + H2O -> L-Inositol + Phosphate  (cytosol)
   Genes: tmc:LMI_1149

3. 1D-myo-Inositol 4-phosphate phosphohydrolase, EC 3.1.3.25
   Inositol 4-phosphate + H2O -> Phosphate + L-Inositol  (cytosol)
   Genes: tmc:LMI_1149

4. Scyllo-Inositol:Nad+ Oxidoreductase, EC 1.1.1.-, 1.1.1.370
   scyllo-Inositol + NAD <-> 2-Inosose + NADH + H+  (cytosol)
   Genes: ntr:B0W44_10810

Subsystem: Inositol phosphate metabolism